One subsystem of AGORA2 Bacillus thuringiensis serovar kurstaki str HD73, a genome-scale metabolic model of Bacillus thuringiensis serovar kurstaki str HD73, version 2.01: 25 reactions and 21 genes.

reaction | equation | compartment | EC | gene rule | PMID
4-amino-4-deoxychorismate synthase | chorismate + L-glutamine → 4-amino-4-deoxychorismate + L-glutamate | cytosol | 2.6.1.85 | 1279365.3.68_22.peg or 1279365.3.69_21.peg | -
4-aminobenzoate synthase | 4-amino-4-deoxychorismate → 4-Aminobenzoate + H+ + Pyruvate | cytosol | 4.1.3.38 | 1279365.3.70.peg | -
dihydropteroate synthase | 2-Amino-4-hydroxy-6-hydroxymethyl-7,8-dihydropteridine + 4-Aminobenzoate → Dihydropteroate + H2O | cytosol | 2.5.1.15 | HD73_RS00405 | -
dihydrofolate synthase | ATP + Dihydropteroate + L-glutamate → ADP + 7,8-Dihydrofolate + H+ + phosphate | cytosol | 6.3.2.12 | 1279365.3.4765_11_19.peg | -
dihydrofolate reductase | 7,8-Dihydrofolate + NADP+ ⇌ Folate + NADPH | cytosol | 1.5.1.3 | HD73_RS12610 or HD73_RS03940 | -
Dihydrofolate Reductase | 7,8-Dihydrofolate + H+ + NADPH ⇌ NADP+ + 5,6,7,8-Tetrahydrofolate | cytosol | 1.5.1.3 | 1279365.3.2477_12.peg or 1279365.3.71_16.peg or 1279365.3.726_12.peg | -
TetrahydrofolateL-glutamate gamma-ligase (ADP-forming) | ATP + L-glutamate + 5,6,7,8-Tetrahydrofolate → ADP + H+ + phosphate + Tetrahydrofolyl-[Glu](2) | cytosol | 6.3.2.17 | 1279365.3.4765_11_19.peg | -
Formate-Tetrahydrofolate Ligase | ATP + Formate + 5,6,7,8-Tetrahydrofolate → 10-Formyltetrahydrofolate + ADP + phosphate | cytosol | 6.3.2.17 | HD73_RS12010 | -
Folylpolyglutamate Synthetase (10Fthf) | 10-Formyltetrahydrofolate + ATP + 4 L-glutamate → 10-formyltetrahydrofolate-[Glu](5) + ADP + 3 H2O + H+ + phosphate | cytosol | 6.3.2.17 | HD73_RS23715 and HD73_RS23715 | -
Methenyltetrahydrofolate Cyclohydrolase | H2O + 5,10-Methenyltetrahydrofolate ⇌ 10-Formyltetrahydrofolate + H+ | cytosol | 3.5.4.9 | HD73_RS12010 or (HD73_RS22325 and HD73_RS22325) | -
Glutamate formiminotransferase (EC 2.1.2.5) @ Glutamate formyltransferase | 5-Formiminotetrahydrofolate + L-glutamate ⇌ N-Formimidoyl-L-glutamate + H+ + 5,6,7,8-Tetrahydrofolate | cytosol | 2.1.2.5 | - | -
dihydropteroate synthase | 2-Amino-4-hydroxy-6-hydroxymethyl-7,8-dihydropteridine diphosphate + 4-Aminobenzoate → Dihydropteroate + Diphosphate | cytosol | 2.5.1.15 | 1279365.3.71_16.peg | -
alkaline phosphatase (Dihydroneopterin) | 7,8-dihydroneopterin 3-triphosphate(4-) + 3 H2O → Dihydroneopterin + 2 H+ + 3 phosphate | cytosol | 3.1.3.1 | HD73_RS23165 or HD73_RS15035 | -
dihydroneopterin aldolase | Dihydroneopterin → 2-Amino-4-hydroxy-6-hydroxymethyl-7,8-dihydropteridine + glycolaldehyde | cytosol | 4.1.2.25 | 1279365.3.72_7.peg | -
2-amino-4-hydroxy-6-hydroxymethyldihydropteridine diphosphokinase | 2-Amino-4-hydroxy-6-hydroxymethyl-7,8-dihydropteridine + ATP → 2-Amino-4-hydroxy-6-hydroxymethyl-7,8-dihydropteridine diphosphate + AMP + H+ | cytosol | 2.7.6.3 | 1279365.3.73.peg | -
Meso-diaminopimelate D-dehydrogenase | meso-2,6-Diaminoheptanedioate + H2O + NADP+ ⇌ H+ + L-2-Amino-6-oxopimelate + NADPH + Ammonium | cytosol | 1.4.1.16 | 1279365.3.1645.peg | -
Dihydroneopterin triphosphate pyrophosphatase | 7,8-dihydroneopterin 3-triphosphate(4-) + H2O → Dihydroneopterin monophosphate + H+ + Diphosphate | cytosol | 3.6.1.- | - | -
Dihydroneopterin monophosphate dephosphorylase | Dihydroneopterin monophosphate + H2O → Dihydroneopterin + phosphate | cytosol | 3.6.1.- | - | -
5-Formethyltetrahydrofolate Cyclo-Ligase | 5-formyltetrahydrofolate(2-) + ATP → ADP + 5,10-Methenyltetrahydrofolate + phosphate | cytosol | 6.3.3.2 | HD73_RS22755 | -
Methylenetetrahydrofolate Dehydrogenase (NADP) | 5,10-Methylenetetrahydrofolate + NADP+ ⇌ 5,10-Methenyltetrahydrofolate + NADPH | cytosol | 1.5.1.5 | HD73_RS22325 and HD73_RS22325 | -
methylenetetrahydrofolate reductase NADPH2 | 5-Methyltetrahydrofolate + NADP+ ⇌ 2 H+ + 5,10-Methylenetetrahydrofolate + NADPH | cytosol | 1.5.1.20 | HD73_RS22700 | -
GTP 7, 8-8, 9-Dihydrolase | GTP + H2O → Formamidopyrimidine nucleoside triphosphate | cytosol | 3.5.4.16 | HD73_RS09020 | -
Formamidopyrimidine Nucleoside Triphosphate 7, 8-8, 9-Dihydrolase | Formamidopyrimidine nucleoside triphosphate + H2O → 2,5-Diaminopyrimidine nucleoside triphosphate + Formate + H+ | cytosol | 3.5.4.16 | HD73_RS09020 | -
GTP 7, 8-8, 9-Dihydrolase | 2,5-Diaminopyrimidine nucleoside triphosphate → 2,5-Diamino-6-(5-triphosphoryl-3,4-trihydroxy-2-oxopentyl)- amino-4-oxopyrimidine | cytosol | 3.5.4.16 | HD73_RS09020 | -
2-Amino-4-Hydroxy-6- (Erythro-1, 2, 3-Trihydroxypropyl) Dihydropteridine Triphosphate 7, 8-8, 9-Dihydrolase | 7,8-dihydroneopterin 3-triphosphate(4-) + H2O → 2,5-Diamino-6-(5-triphosphoryl-3,4-trihydroxy-2-oxopentyl)- amino-4-oxopyrimidine | cytosol | 3.5.4.16 | HD73_RS09020 | -

Genes: 1279365.3.70.peg, 1279365.3.68_22.peg, 1279365.3.69_21.peg, HD73_RS23165, HD73_RS15035, 1279365.3.1645.peg, HD73_RS12610, HD73_RS03940, 1279365.3.2477_12.peg, 1279365.3.71_16.peg, 1279365.3.726_12.peg, 1279365.3.4765_11_19.peg, 1279365.3.72_7.peg, HD73_RS00405, HD73_RS23715, HD73_RS22755, HD73_RS12010, 1279365.3.73.peg, HD73_RS22700, HD73_RS22325, HD73_RS09020

Subsystem: Folate metabolism